Lysine degradation in Aciduliprofundum sp. (strain MAR08-339)
Subsystem of Path2Models BMID000000142749, a genome-scale metabolic model of Aciduliprofundum sp. (strain MAR08-339). It holds 2 reactions and 2 genes.
The model assigns no subsystems; reactions are grouped by the KEGG pathway of their KEGG reaction, so a group may be only a fragment of its pathway. Arrows are two-way because the pipeline did not curate directions.

reaction | equation | compartment | EC | gene rule | PMID
Acetyl-CoA:acetyl-CoA C-acetyltransferase | CoA + acetoacetyl-CoA(4-) <-> 2 acetyl-CoA(4-) | intracellular | 2.3.1.16, 2.3.1.9 | ACIM339_RS03475 [AciM339_0717] | -
L-2-aminoadipate:2-oxoglutarate aminotransferase | 2-oxoglutarate + L-2-aminoadipate <-> 2-oxoadipate(2-) + L-glutamate | intracellular | 2.6.1.39 | ACIM339_RS05205 [AciM339_1072] | -